A KEGG organism pathway
Organism: Brucella abortus A13334 (Prokaryotes > Bacteria > Alphaproteobacteria > Brucella) (part 1 of 2)
Derived from the reference map by orthology, which does not show that the pathway is active here.

## Reaction sequence 1 (genes listed for only part of it)
1) GTP => Formamidopyrimidine nucleoside triphosphate. GTP + H2O <=> Formamidopyrimidine nucleoside triphosphate (R00428, EC 3.5.4.16). Catalysed by GTP cyclohydrolase IA: BAA13334_I02262.
2) Formamidopyrimidine nucleoside triphosphate => 2,5-Diaminopyrimidine nucleoside triphosphate. Formamidopyrimidine nucleoside triphosphate + H2O <=> 2,5-Diaminopyrimidine nucleoside triphosphate + Formate (R05046, EC 3.5.4.16). Catalysed by GTP cyclohydrolase IA: BAA13334_I02262.
3) 2,5-Diaminopyrimidine nucleoside triphosphate <=> 2,5-Diamino-6-(5'-triphosphoryl-3',4'-trihydroxy-2'-oxopentyl)-amino-4-oxopyrimidine (R05048, EC 3.5.4.16). Catalysed by GTP cyclohydrolase IA: BAA13334_I02262.
4) 2,5-Diamino-6-(5'-triphosphoryl-3',4'-trihydroxy-2'-oxopentyl)-amino-4-oxopyrimidine => 7,8-Dihydroneopterin 3'-triphosphate. 7,8-Dihydroneopterin 3'-triphosphate + H2O <=> 2,5-Diamino-6-(5'-triphosphoryl-3',4'-trihydroxy-2'-oxopentyl)-amino-4-oxopyrimidine (R04639, EC 3.5.4.16). Catalysed by GTP cyclohydrolase IA: BAA13334_I02262.
5) 7,8-Dihydroneopterin 3'-triphosphate => Dihydroneopterin phosphate. Reaction R04638. No gene is listed for this step.
6) Dihydroneopterin phosphate => 7,8-Dihydroneopterin. Reaction R04621. No gene is listed for this step.
Alternative to steps 5-6: 7,8-Dihydroneopterin 3'-triphosphate => 7,8-Dihydroneopterin. 7,8-Dihydroneopterin 3'-triphosphate + 3 H2O <=> 7,8-Dihydroneopterin + 3 Orthophosphate (R04620, EC 3.1.3.1). Catalysed by alkaline phosphatase: BAA13334_I02057.
7) 7,8-Dihydroneopterin => 6-(Hydroxymethyl)-7,8-dihydropterin. 7,8-Dihydroneopterin <=> Glycolaldehyde + 6-(Hydroxymethyl)-7,8-dihydropterin (R03504, EC 4.1.2.25). Catalysed by 7,8-dihydroneopterin aldolase/epimerase/oxygenase: BAA13334_I02331.
8) 6-(Hydroxymethyl)-7,8-dihydropterin => 6-Hydroxymethyl-7,8-dihydropterin diphosphate. ATP + 6-(Hydroxymethyl)-7,8-dihydropterin <=> AMP + 6-Hydroxymethyl-7,8-dihydropterin diphosphate (R03503, EC 2.7.6.3). Catalysed by 2-amino-4-hydroxy-6-hydroxymethyldihydropteridine diphosphokinase: BAA13334_I02330.
9) From the product of step 7: 6-(Hydroxymethyl)-7,8-dihydropterin => Dihydropteroate. 6-(Hydroxymethyl)-7,8-dihydropterin + 4-Aminobenzoate <=> Dihydropteroate + H2O (R03066, EC 2.5.1.15). Catalysed by dihydropteroate synthase: BAA13334_I02332.
10) From the product of step 8: 6-Hydroxymethyl-7,8-dihydropterin diphosphate => Dihydropteroate. 6-Hydroxymethyl-7,8-dihydropterin diphosphate + 4-Aminobenzoate <=> Diphosphate + Dihydropteroate (R03067, EC 2.5.1.15). Catalysed by dihydropteroate synthase: BAA13334_I02332.
11) Dihydropteroate => Dihydrofolate. ATP + Dihydropteroate + L-Glutamate <=> ADP + Orthophosphate + Dihydrofolate (R02237, EC 6.3.2.12, 6.3.2.17). Catalysed by dihydrofolate synthase / folylpolyglutamate synthase: BAA13334_I00616.
12) Dihydrofolate <=> Tetrahydrofolate. Tetrahydrofolate + NAD+ <=> Dihydrofolate + NADH + H+ (R00936, EC 1.5.1.3). Catalysed by dihydrofolate reductase: BAA13334_I01741. Alternatively: Tetrahydrofolate + NADP+ <=> Dihydrofolate + NADPH + H+ (R00939, EC 1.5.1.3). Catalysed by dihydrofolate reductase: BAA13334_I01741.

## Reaction sequence 2
1) UMP <=> UDP. ATP + UMP <=> ADP + UDP (R00158, EC 2.7.4.22). Catalysed by uridylate kinase: BAA13334_I02127.
2) UDP <=> UTP. ATP + UDP <=> ADP + UTP (R00156, EC 2.7.4.6). Catalysed by nucleoside-diphosphate kinase: BAA13334_I02855.
3) UTP => CTP. ATP + UTP + Ammonia <=> ADP + Orthophosphate + CTP (R00571, EC 6.3.4.2). Catalysed by CTP synthase: BAA13334_I02164. Alternatively: ATP + UTP + L-Glutamine + H2O <=> ADP + Orthophosphate + CTP + L-Glutamate (R00573, EC 6.3.4.2). Catalysed by CTP synthase: BAA13334_I02164.
4) CTP <=> CDP. ATP + CDP <=> ADP + CTP (R00570, EC 2.7.4.6). Catalysed by nucleoside-diphosphate kinase: BAA13334_I02855.

## Reaction sequence 3
1) Pantothenate => D-4'-Phosphopantothenate. ATP + Pantothenate <=> ADP + D-4'-Phosphopantothenate (R03018, EC 2.7.1.33). Catalysed by type I pantothenate kinase: BAA13334_I00650.
2) D-4'-Phosphopantothenate => (R)-4'-Phosphopantothenoyl-L-cysteine. CTP + D-4'-Phosphopantothenate + L-Cysteine <=> CMP + Diphosphate + (R)-4'-Phosphopantothenoyl-L-cysteine (R04231, EC 6.3.2.5). Catalysed by phosphopantothenoylcysteine decarboxylase / phosphopantothenate---cysteine ligase: BAA13334_II01810.
3) (R)-4'-Phosphopantothenoyl-L-cysteine => Pantetheine 4'-phosphate. (R)-4'-Phosphopantothenoyl-L-cysteine <=> Pantetheine 4'-phosphate + CO2 (R03269, EC 4.1.1.36). Catalysed by phosphopantothenoylcysteine decarboxylase / phosphopantothenate---cysteine ligase: BAA13334_II01810.
4) Pantetheine 4'-phosphate => Dephospho-CoA. ATP + Pantetheine 4'-phosphate <=> Diphosphate + Dephospho-CoA (R03035, EC 2.7.7.3). Catalysed by pantetheine-phosphate adenylyltransferase: BAA13334_I02223.
5) Dephospho-CoA => CoA. ATP + Dephospho-CoA <=> ADP + CoA (R00130, EC 2.7.1.24). Catalysed by dephospho-CoA kinase: BAA13334_I00681.

## Reaction sequence 4
1) Pimeloyl-[acyl-carrier protein] => 8-Amino-7-oxononanoate. Pimeloyl-[acyl-carrier protein] + L-Alanine <=> 8-Amino-7-oxononanoate + Acyl-carrier protein + CO2 (R10124, EC 2.3.1.47). Catalysed by 8-amino-7-oxononanoate synthase: BAA13334_II01387.
2) New starting compound: Pimeloyl-CoA => 8-Amino-7-oxononanoate. Pimeloyl-CoA + L-Alanine <=> 8-Amino-7-oxononanoate + CoA + CO2 (R03210, EC 2.3.1.47). Catalysed by 8-amino-7-oxononanoate synthase: BAA13334_II01387.
3) 8-Amino-7-oxononanoate => 7,8-Diaminononanoate. S-Adenosyl-L-methionine + 8-Amino-7-oxononanoate <=> S-Adenosyl-4-methylthio-2-oxobutanoate + 7,8-Diaminononanoate (R03231, EC 2.6.1.62). Catalysed by adenosylmethionine---8-amino-7-oxononanoate aminotransferase: BAA13334_II01391.
4) 7,8-Diaminononanoate => Dethiobiotin. ATP + 7,8-Diaminononanoate + CO2 <=> ADP + Orthophosphate + Dethiobiotin (R03182, EC 6.3.3.3). Catalysed by dethiobiotin synthetase: BAA13334_II01389.
5) Dethiobiotin => Biotin. Dethiobiotin + Sulfur donor + 2 S-Adenosyl-L-methionine + 2 e- + 2 H+ <=> Biotin + 2 L-Methionine + 2 5'-Deoxyadenosine (R01078, EC 2.8.1.6). Catalysed by biotin synthase: BAA13334_II01385.

## Reaction sequence 5
1) GTP => (8S)-3',8-Cyclo-7,8-dihydroguanosine 5'-triphosphate. GTP + S-Adenosyl-L-methionine + Reduced acceptor <=> (8S)-3',8-Cyclo-7,8-dihydroguanosine 5'-triphosphate + 5'-Deoxyadenosine + L-Methionine + Acceptor (R09394, EC 4.1.99.22). Catalysed by GTP 3',8-cyclase: BAA13334_I02443.
2) (8S)-3',8-Cyclo-7,8-dihydroguanosine 5'-triphosphate => Precursor Z. (8S)-3',8-Cyclo-7,8-dihydroguanosine 5'-triphosphate + H2O <=> Precursor Z + Diphosphate (R11372, EC 4.6.1.17). Catalysed by cyclic pyranopterin monophosphate synthase: BAA13334_I02151.
3) Precursor Z => Molybdopterin. Precursor Z + 2 Thiocarboxy-[sulfur-carrier protein] <=> Molybdopterin + 2 Sulfur-carrier protein (R09395, EC 2.8.1.12). Catalysed by molybdopterin synthase catalytic subunit: BAA13334_I02853.
4) Molybdopterin => Adenylated molybdopterin. ATP + Molybdopterin <=> Diphosphate + Adenylated molybdopterin (R09726, EC 2.7.7.75). Catalysed by molybdopterin adenylyltransferase: BAA13334_II01381.
5) Adenylated molybdopterin => Molybdoenzyme molybdenum cofactor. Adenylated molybdopterin + Molybdate <=> Molybdoenzyme molybdenum cofactor + AMP + H2O (R09735, EC 2.10.1.1). Catalysed by molybdopterin molybdotransferase: BAA13334_I02150.

## Reaction sequence 6
1) IMP => N6-(1,2-Dicarboxyethyl)-AMP. GTP + IMP + L-Aspartate <=> GDP + Orthophosphate + N6-(1,2-Dicarboxyethyl)-AMP (R01135, EC 6.3.4.4). Catalysed by adenylosuccinate synthase: BAA13334_I01297.
2) N6-(1,2-Dicarboxyethyl)-AMP => AMP. N6-(1,2-Dicarboxyethyl)-AMP <=> Fumarate + AMP (R01083, EC 4.3.2.2). Catalysed by adenylosuccinate lyase: BAA13334_I02611.
3) AMP => ADP. ATP + AMP <=> 2 ADP (R00127, EC 2.7.4.3). Catalysed by adenylate kinase: BAA13334_I02034.
4) ADP => ATP. ATP + NDP <=> ADP + Nucleoside triphosphate (R00331, EC 2.7.4.6). Catalysed by nucleoside-diphosphate kinase: BAA13334_I02855.

## Reaction sequence 7
1) L-Glutamate => gamma-L-Glutamyl-L-cysteine. ATP + L-Glutamate + L-Cysteine <=> ADP + Orthophosphate + gamma-L-Glutamyl-L-cysteine (R00894, EC 6.3.2.2). Catalysed by glutamate---cysteine ligase: BAA13334_II00974.
2) gamma-L-Glutamyl-L-cysteine => Glutathione. ATP + gamma-L-Glutamyl-L-cysteine + Glycine <=> ADP + Orthophosphate + Glutathione (R00497, EC 6.3.2.3). Catalysed by glutathione synthase: BAA13334_I00566.

## Reaction sequence 8 (genes listed for only part of it)
1) Octanoyl-[acp] => [Lipoyl-carrier protein E2]-N6-octanoyl-L-lysine. Reaction R12427. No gene is listed for this step.
2) [Lipoyl-carrier protein E2]-N6-octanoyl-L-lysine => Enzyme N6-(dihydrolipoyl)lysine. [Lipoyl-carrier protein E2]-N6-octanoyl-L-lysine + [Fe-S] cluster scaffold protein carrying a [4Fe-4S]2+ cluster + 2 S-Adenosyl-L-methionine + 2 Reduced [2Fe-2S] ferredoxin + 8 H+ <=> Enzyme N6-(dihydrolipoyl)lysine + [Fe-S] cluster scaffold protein + 2 Hydrogen sulfide + 4 Fe2+ + 2 L-Methionine + 2 5'-Deoxyadenosine + 2 Oxidized [2Fe-2S] ferredoxin (R12423, EC 2.8.1.8). Catalysed by lipoyl synthase: BAA13334_I02178.
3) From the substrate of step 1: Octanoyl-[acp] => [Glycine cleavage system H]-N6-octanoyl-L-lysine. Reaction R12428. No gene is listed for this step.
4) [Glycine cleavage system H]-N6-octanoyl-L-lysine => Dihydrolipoylprotein. [Glycine cleavage system H]-N6-octanoyl-L-lysine + [Fe-S] cluster scaffold protein carrying a [4Fe-4S]2+ cluster + 2 S-Adenosyl-L-methionine + 2 Reduced [2Fe-2S] ferredoxin + 8 H+ <=> Dihydrolipoylprotein + [Fe-S] cluster scaffold protein + 2 Hydrogen sulfide + 4 Fe2+ + 2 L-Methionine + 2 5'-Deoxyadenosine + 2 Oxidized [2Fe-2S] ferredoxin (R12424, EC 2.8.1.8). Catalysed by lipoyl synthase: BAA13334_I02178.

## Reaction sequence 9 (genes listed for only part of it)
1) Uroporphyrinogen III => Precorrin 2. 2 S-Adenosyl-L-methionine + Uroporphyrinogen III <=> 2 S-Adenosyl-L-homocysteine + Precorrin 2 (R03194, EC 2.1.1.107). Catalysed by uroporphyrin-III C-methyltransferase / precorrin-2 dehydrogenase / sirohydrochlorin ferrochelatase: BAA13334_I00183; uroporphyrin-III C-methyltransferase: BAA13334_I01906.
2) Precorrin 2 => Sirohydrochlorin. Precorrin 2 + NAD+ <=> Sirohydrochlorin + NADH + H+ (R03947, EC 1.3.1.76). Catalysed by uroporphyrin-III C-methyltransferase / precorrin-2 dehydrogenase / sirohydrochlorin ferrochelatase: BAA13334_I00183.
3) Sirohydrochlorin => Cobalt-sirohydrochlorin. Reaction R05807. No gene is listed for this step.
4) Cobalt-sirohydrochlorin => Cobalt-factor III. Cobalt-sirohydrochlorin + S-Adenosyl-L-methionine <=> Cobalt-factor III + S-Adenosyl-L-homocysteine (R05808, EC 2.1.1.151). Catalysed by precorrin-2/cobalt-factor-2 C20-methyltransferase: BAA13334_I01926.
5) Cobalt-factor III => Cobalt-precorrin 4. S-Adenosyl-L-methionine + Cobalt-factor III + Reduced acceptor <=> S-Adenosyl-L-homocysteine + Cobalt-precorrin 4 + Acceptor (R11580, EC 2.1.1.272). Catalysed by precorrin-3B C17-methyltransferase / cobalt-factor III methyltransferase: BAA13334_I01900; cobalt-precorrin 5A hydrolase / cobalt-factor III methyltransferase / precorrin-3B C17-methyltransferase: BAA13334_I01925.
6) Cobalt-precorrin 4 => Cobalt-precorrin 5A. Cobalt-precorrin 4 + S-Adenosyl-L-methionine <=> Cobalt-precorrin 5A + S-Adenosyl-L-homocysteine (R05810, EC 2.1.1.271). Catalysed by precorrin-4/cobalt-precorrin-4 C11-methyltransferase: BAA13334_I01901.
7) Cobalt-precorrin 5A => Cobalt-precorrin 5B. Cobalt-precorrin 5A + H2O <=> Cobalt-precorrin 5B + Acetaldehyde (R07772, EC 3.7.1.12). Catalysed by cobalt-precorrin 5A hydrolase / cobalt-factor III methyltransferase / precorrin-3B C17-methyltransferase: BAA13334_I01925.
8) Cobalt-precorrin 5B => Cobalt-precorrin 6. Cobalt-precorrin 5B + S-Adenosyl-L-methionine <=> Cobalt-precorrin 6 + S-Adenosyl-L-homocysteine (R07773, EC 2.1.1.195). Catalysed by cobalt-precorrin-5B (C1)-methyltransferase: BAA13334_I01905.
9) Cobalt-precorrin 6 => Cobalt-dihydro-precorrin 6. Cobalt-precorrin 6 + NADH + H+ <=> Cobalt-dihydro-precorrin 6 + NAD+ (R05812, EC 1.3.1.106). Catalysed by precorrin-6A/cobalt-precorrin-6A reductase: BAA13334_I01904.
10) Cobalt-dihydro-precorrin 6 => Cobalt-precorrin 7. Cobalt-dihydro-precorrin 6 + S-Adenosyl-L-methionine <=> Cobalt-precorrin 7 + S-Adenosyl-L-homocysteine + CO2 (R07774, EC 2.1.1.196). Catalysed by precorrin-6B C5,15-methyltransferase / cobalt-precorrin-6B C5,C15-methyltransferase: BAA13334_I01931.
11) Cobalt-precorrin 7 => Cobalt-precorrin 8. Cobalt-precorrin 7 + S-Adenosyl-L-methionine <=> Cobalt-precorrin 8 + S-Adenosyl-L-homocysteine (R07775, EC 2.1.1.289). Catalysed by precorrin-6B C5,15-methyltransferase / cobalt-precorrin-6B C5,C15-methyltransferase: BAA13334_I01931.
12) Cobalt-precorrin 8 <=> Cobyrinate (R05814, EC 5.4.99.60). Catalysed by precorrin-8X/cobalt-precorrin-8 methylmutase: BAA13334_I01928.
13) Cobyrinate => Cob(II)yrinate a,c diamide. Cobyrinate + 2 L-Glutamine + 2 ATP + 2 H2O <=> Cob(II)yrinate a,c diamide + 2 L-Glutamate + 2 ADP + 2 Orthophosphate (R05815, EC 6.3.5.11). Catalysed by cobyrinic acid a,c-diamide synthase: BAA13334_I01909.

## Reaction sequence 10 (genes listed for only part of it)
1) L-Glutamate => L-Glutamyl-tRNA(Glu). tRNA(Glu) + L-Glutamate + ATP <=> L-Glutamyl-tRNA(Glu) + Diphosphate + AMP (R05578, EC 6.1.1.17). Catalysed by glutamyl-tRNA synthetase: BAA13334_I02144, BAA13334_I02354.
2) L-Glutamyl-tRNA(Glu) => (S)-4-Amino-5-oxopentanoate. Reaction R04109. No gene is listed for this step.
3) (S)-4-Amino-5-oxopentanoate => 5-Aminolevulinate. 5-Aminolevulinate <=> (S)-4-Amino-5-oxopentanoate (R02272, EC 5.4.3.8). Catalysed by glutamate-1-semialdehyde 2,1-aminomutase: BAA13334_II00056.
4) 5-Aminolevulinate => Porphobilinogen. 2 5-Aminolevulinate <=> Porphobilinogen + 2 H2O (R00036, EC 4.2.1.24). Catalysed by porphobilinogen synthase: BAA13334_I02756.
5) Porphobilinogen => Hydroxymethylbilane. 4 Porphobilinogen + H2O <=> Hydroxymethylbilane + 4 Ammonia (R00084, EC 2.5.1.61). Catalysed by hydroxymethylbilane synthase: BAA13334_I00976.
6) Hydroxymethylbilane => Uroporphyrinogen III. Hydroxymethylbilane <=> Uroporphyrinogen III + H2O (R03165, EC 4.2.1.75). Catalysed by uroporphyrinogen-III synthase: BAA13334_I00979.
7) Uroporphyrinogen III => Coproporphyrinogen III. Uroporphyrinogen III <=> Coproporphyrinogen III + 4 CO2 (R03197, EC 4.1.1.37). Catalysed by uroporphyrinogen decarboxylase: BAA13334_I00688.
8) Coproporphyrinogen III => Protoporphyrinogen IX. Coproporphyrinogen III + Oxygen <=> Protoporphyrinogen IX + 2 CO2 + 2 H2O (R03220, EC 1.3.3.3). Catalysed by coproporphyrinogen III oxidase: BAA13334_I01494. Alternatively: Coproporphyrinogen III + 2 S-Adenosyl-L-methionine <=> Protoporphyrinogen IX + 2 CO2 + 2 L-Methionine + 2 5'-Deoxyadenosine (R06895, EC 1.3.98.3). Catalysed by oxygen-independent coproporphyrinogen III oxidase: BAA13334_I02912, BAA13334_II00207.
9) Protoporphyrinogen IX => Protoporphyrin. Protoporphyrinogen IX + 3 Acceptor <=> Protoporphyrin + 3 Reduced acceptor (R12605, EC 1.3.99.-). Catalysed by protoporphyrinogen IX oxidase: BAA13334_I00689.
10) Protoporphyrin => Heme. Protoporphyrin + Fe2+ <=> Heme + 2 H+ (R00310, EC 4.98.1.1). Catalysed by protoporphyrin/coproporphyrin ferrochelatase: BAA13334_II00329.

## Reaction sequence 11 (genes listed for only part of it)
1) Uroporphyrinogen III => Precorrin 2. Reaction R03194 (BAA13334_I00183, BAA13334_I01906), as in step 1 of reaction sequence 9.
2) Precorrin 2 => Precorrin 3A. S-Adenosyl-L-methionine + Precorrin 2 <=> S-Adenosyl-L-homocysteine + Precorrin 3A + H+ (R03948, EC 2.1.1.130). Catalysed by precorrin-2/cobalt-factor-2 C20-methyltransferase: BAA13334_I01926.
3) Precorrin 3A => Precorrin 3B. Precorrin 3A + Oxygen + NADH + H+ <=> Precorrin 3B + NAD+ + H2O (R05217, EC 1.14.13.83). Catalysed by precorrin-3B synthase: BAA13334_I01930.
4) Precorrin 3B => Precorrin 4. S-Adenosyl-L-methionine + Precorrin 3B <=> S-Adenosyl-L-homocysteine + Precorrin 4 (R05180, EC 2.1.1.131). Catalysed by precorrin-3B C17-methyltransferase / cobalt-factor III methyltransferase: BAA13334_I01900; cobalt-precorrin 5A hydrolase / cobalt-factor III methyltransferase / precorrin-3B C17-methyltransferase: BAA13334_I01925.
5) Precorrin 4 => Precorrin 5. S-Adenosyl-L-methionine + Precorrin 4 <=> S-Adenosyl-L-homocysteine + Precorrin 5 (R05181, EC 2.1.1.133). Catalysed by precorrin-4/cobalt-precorrin-4 C11-methyltransferase: BAA13334_I01901.
6) Precorrin 5 => Precorrin 6X. Reaction R05219. No gene is listed for this step.
7) Precorrin 6X => Precorrin 6Y. Precorrin 6Y + NADP+ <=> Precorrin 6X + NADPH + H+ (R05150, EC 1.3.1.54). Catalysed by precorrin-6A/cobalt-precorrin-6A reductase: BAA13334_I01904.
8) Precorrin 6Y => Precorrin 8X. 2 S-Adenosyl-L-methionine + Precorrin 6Y <=> 2 S-Adenosyl-L-homocysteine + Precorrin 8X + CO2 (R05149, EC 2.1.1.132). Catalysed by precorrin-6B C5,15-methyltransferase / cobalt-precorrin-6B C5,C15-methyltransferase: BAA13334_I01931.
9) Precorrin 8X <=> Hydrogenobyrinate (R05177, EC 5.4.99.61). Catalysed by precorrin-8X/cobalt-precorrin-8 methylmutase: BAA13334_I01928.
10) Hydrogenobyrinate => Hydrogenobyrinate a,c diamide. Hydrogenobyrinate + 2 L-Glutamine + 2 ATP + 2 H2O <=> Hydrogenobyrinate a,c diamide + 2 Orthophosphate + 2 L-Glutamate + 2 ADP (R05224, EC 6.3.5.9). Catalysed by cobyrinic acid a,c-diamide synthase: BAA13334_I01909.
11) Hydrogenobyrinate a,c diamide => Cob(II)yrinate a,c diamide. Hydrogenobyrinate a,c diamide + Cobalt ion + ATP + H2O <=> Cob(II)yrinate a,c diamide + Orthophosphate + ADP + H+ (R05227, EC 6.6.1.2). Catalysed by cobaltochelatase CobN: BAA13334_I01894; cobaltochelatase CobS: BAA13334_I00760; cobaltochelatase CobT: BAA13334_I00763.

## Reaction sequence 12 (genes listed for only part of it)
1) Cob(II)yrinate a,c diamide => Adenosyl cobyrinate a,c diamide. 2 ATP + 2 Cob(II)yrinate a,c diamide + [Reduced NADPH---hemoprotein reductase] <=> 2 Triphosphate + 2 Adenosyl cobyrinate a,c diamide + [Oxidized NADPH---hemoprotein reductase] (R12184, EC 2.5.1.17). Catalysed by cob(I)alamin adenosyltransferase: BAA13334_I00832; cob(I)alamin adenosyltransferase: BAA13334_I01895.
2) Adenosyl cobyrinate a,c diamide => Adenosyl cobyrinate hexaamide. Adenosyl cobyrinate a,c diamide + 4 L-Glutamine + 4 ATP + 4 H2O <=> Adenosyl cobyrinate hexaamide + 4 L-Glutamate + 4 Orthophosphate + 4 ADP (R05225, EC 6.3.5.10). Catalysed by adenosylcobyric acid synthase: BAA13334_I01884.
3) Adenosyl cobyrinate hexaamide => Adenosyl cobinamide. ATP + Adenosyl cobyrinate hexaamide + (R)-1-Aminopropan-2-ol <=> ADP + Orthophosphate + Adenosyl cobinamide (R07302, EC 6.3.1.10). Catalysed by cobalamin biosynthesis protein CobC: BAA13334_I01910; adenosylcobinamide-phosphate synthase: BAA13334_I01912.
4) Adenosyl cobinamide => Adenosyl cobinamide phosphate. Adenosyl cobinamide + ATP <=> Adenosyl cobinamide phosphate + ADP (R05221, EC 2.7.1.156). Catalysed by adenosylcobinamide kinase / adenosylcobinamide-phosphate guanylyltransferase: BAA13334_I01889. Alternatively: Adenosyl cobinamide + GTP <=> Adenosyl cobinamide phosphate + GDP (R06558, EC 2.7.1.156). Catalysed by adenosylcobinamide kinase / adenosylcobinamide-phosphate guanylyltransferase: BAA13334_I01889.
Alternative to steps 3-4: Adenosyl cobyrinate hexaamide => Adenosyl cobinamide phosphate. Adenosyl cobyrinate hexaamide + D-1-Aminopropan-2-ol O-phosphate + ATP <=> Adenosyl cobinamide phosphate + ADP + Orthophosphate (R06529, EC 6.3.1.10). Catalysed by cobalamin biosynthesis protein CobC: BAA13334_I01910; adenosylcobinamide-phosphate synthase: BAA13334_I01912.
5) Adenosyl cobinamide phosphate => Adenosine-GDP-cobinamide. Adenosyl cobinamide phosphate + GTP <=> Adenosine-GDP-cobinamide + Diphosphate (R05222, EC 2.7.7.62). Catalysed by adenosylcobinamide kinase / adenosylcobinamide-phosphate guanylyltransferase: BAA13334_I01889.
6) New starting compound: Dimethylbenzimidazole => N1-(5-Phospho-alpha-D-ribosyl)-5,6-dimethylbenzimidazole. Nicotinate D-ribonucleotide + Dimethylbenzimidazole <=> Nicotinate + N1-(5-Phospho-alpha-D-ribosyl)-5,6-dimethylbenzimidazole + H+ (R04148, EC 2.4.2.21). Catalysed by nicotinate-nucleotide--dimethylbenzimidazole phosphoribosyltransferase: BAA13334_I02584.
7) N1-(5-Phospho-alpha-D-ribosyl)-5,6-dimethylbenzimidazole => alpha-Ribazole. Reaction R04594. No gene is listed for this step.
8) Adenosine-GDP-cobinamide + alpha-Ribazole => Cobamide coenzyme. Cobamide coenzyme + GMP <=> Adenosine-GDP-cobinamide + alpha-Ribazole (R05223, EC 2.7.8.26). Catalysed by adenosylcobinamide-GDP ribazoletransferase: BAA13334_I02585.

## Reaction sequence 13 (genes listed for only part of it)
1) GTP => 2,5-Diamino-6-(5-phospho-D-ribosylamino)pyrimidin-4(3H)-one. GTP + 4 H2O <=> Formate + 2,5-Diamino-6-(5-phospho-D-ribosylamino)pyrimidin-4(3H)-one + 2 Orthophosphate (R00425, EC 3.5.4.25). Catalysed by 3,4-dihydroxy 2-butanone 4-phosphate synthase / GTP cyclohydrolase II: BAA13334_I03242.
2) 2,5-Diamino-6-(5-phospho-D-ribosylamino)pyrimidin-4(3H)-one => 5-Amino-6-(5'-phosphoribosylamino)uracil. 2,5-Diamino-6-(5-phospho-D-ribosylamino)pyrimidin-4(3H)-one + H2O <=> 5-Amino-6-(5'-phosphoribosylamino)uracil + Ammonia (R03459, EC 3.5.4.26). Catalysed by diaminohydroxyphosphoribosylaminopyrimidine deaminase / 5-amino-6-(5-phosphoribosylamino)uracil reductase: BAA13334_I02743.
3) 5-Amino-6-(5'-phosphoribosylamino)uracil => 5-Amino-6-(5'-phospho-D-ribitylamino)uracil. 5-Amino-6-(5'-phospho-D-ribitylamino)uracil + NADP+ <=> 5-Amino-6-(5'-phosphoribosylamino)uracil + NADPH + H+ (R03458, EC 1.1.1.193). Catalysed by diaminohydroxyphosphoribosylaminopyrimidine deaminase / 5-amino-6-(5-phosphoribosylamino)uracil reductase: BAA13334_I02743.
4) 5-Amino-6-(5'-phospho-D-ribitylamino)uracil => 5-Amino-6-(1-D-ribitylamino)uracil. Reaction R07280. No gene is listed for this step.

The pathway described above: Biosynthesis of cofactors - Brucella abortus A13334
KEGG pathway baa01240
Class: Pathway map
